One subsystem of SRR9206427.asm1 (Gibbons-Lab/2021_microbiome_course_data), a genome-scale metabolic model of an organism or community that the file does not name: 10 reactions and 7 genes.
The model file names no subsystems; reactions are grouped by the subsystem or pathway that their identifiers have in BiGG, VMH, KEGG or MetaCyc, so a group may be only a fragment of its pathway.

reaction | equation | compartment | EC | gene rule | PMID
DGTP:pyruvate 2-O-phosphotransferase, cytosol | DGDP + H+ + Phosphoenolpyruvate => DGTP + Pyruvate | cytosol | 2.7.1.40 | k141_379_89 | -
ANTDR | ATP + Reduced FMN => DATP + FMN C17H19N4O9P + H2O | cytosol | - | k141_177_115 | -
AP3S | ADP + ATP + 4 H+ => P1,P3-Bis(5-adenosyl) triphosphate + Diphosphate | cytosol | - | k141_475_107 | -
TPHAP | H2O + P1,P3-Bis(5-adenosyl) triphosphate => ADP + AMP + 5 H+ | cytosol | - | - | -
Deoxyguanosine kinase | ATP + Deoxyguanosine => ADP + DGMP + H+ | cytosol | 2.7.1.113, 2.7.1.145, 2.7.1.74 | k141_177_138 | -
GDPDPKE | ATP + GTP + 6 H+ => AMP + PppGpp | cytosol | - | k141_144_159 | -
PPGPPDPE | H2O + PppGpp => GTP + 7 H+ + Diphosphate | cytosol | - | k141_144_159 | -
Nucleoside diphosphate kinase  ATPIDP | ATP + IDP <=> ADP + ITP | cytosol | 2.7.4.6 | k141_144_87 or k141_456_13 | -
RNTR2_2 | Reduced FMN + GTP => DGTP + FMN C17H19N4O9P + H2O | cytosol | - | k141_177_115 | -
DATP:pyruvate O2-phosphotransferase Purine metabolism EC:2.7.1.40 | DADP + H+ + Phosphoenolpyruvate => DATP + Pyruvate | cytosol | 2.7.1.40 | k141_379_89 | -

Subsystem: Purine metabolism